AGORA2 Enterococcus gilvus CR1: Galactose metabolism
Organism: Enterococcus gilvus CR1
9 reactions and 20 genes.

1. 6-phospho-beta-galactosidase, EC 3.2.1.85
   H2O + Lactose 6-phosphate ⇌ 6-Phospho-D-galactose + beta D-glucose  (cytosol)
   Genes: lacG [EGCR1_RS07170]

2. galactose-6-phosphate isomerase, EC 5.3.1.26
   6-Phospho-D-galactose ⇌ D-Tagatose 6-phosphate  (cytosol)
   Genes: (lacA [EGCR1_RS07200] or lacA [EGCR1_RS15195]) or (lacB [EGCR1_RS15190] or lacB [EGCR1_RS07195])

3. Galactitol-1-phosphate dehydrogenase, EC 1.1.1.251
   Galactitol 1-phosphate + NAD+ ⇌ H+ + NADH + D-Tagatose 6-phosphate  (cytosol)
   Genes: EGCR1_RS12940 or EGCR1_RS12745 or EGCR1_RS15610 or EGCR1_RS06900 or EGCR1_RS13875 or EGCR1_RS12770 or EGCR1_RS15605

4. UTP-Glucose-1-Phosphate Uridylyltransferase, EC 2.7.7.9
   D-Glucose 1-phosphate + H+ + UTP ⇌ Diphosphate + UDPglucose  (cytosol)
   Genes: galU [EGCR1_RS01765]

5. UDPglucose 4-Epimerase, EC 5.1.3.2
   UDPglucose ⇌ UDP-D-galactose(2-)  (cytosol)
   Genes: EGCR1_RS08035 or galE [EGCR1_RS07615]

6. Galactose-1-Phosphate Uridylyltransferase, EC 2.7.7.10, 2.7.7.64
   D-galactopyranose 1-phosphate + H+ + UTP ⇌ Diphosphate + UDP-D-galactose(2-)  (cytosol)
   Genes: galT [EGCR1_RS07610] or EGCR1_RS17245

7. b-galactosidase, EC 3.2.1.23
   H2O + Lactose → D-Galactose + D-glucose  (cytosol)
   Genes: EGCR1_RS01310

8. Galactokinase, EC 2.7.1.6
   ATP + D-Galactose → ADP + D-galactopyranose 1-phosphate + H+  (cytosol)
   Genes: EGCR1_RS14100

9. Tagatose-bisphosphate aldolase, EC 4.1.2.40
   D-Tagatose 1,6-biphosphate ⇌ Dihydroxyacetone phosphate + Glyceraldehyde 3-phosphate  (cytosol)
   Genes: lacD [EGCR1_RS15180] or lacD [EGCR1_RS01295] or lacD [EGCR1_RS07185] or EGCR1_RS06635 or EGCR1_RS11335 or lacD [EGCR1_RS12165]

Genes: lacG, lacA, lacB, EGCR1_RS14100, galT, EGCR1_RS17245, galU, EGCR1_RS12940, EGCR1_RS12745, EGCR1_RS15610, EGCR1_RS06900, EGCR1_RS13875, EGCR1_RS12770, EGCR1_RS15605, EGCR1_RS01310, lacD, EGCR1_RS06635, EGCR1_RS11335, EGCR1_RS08035, galE